CoA synthesis in Bifidobacterium kashiwanohense DSM 21854
Subsystem of AGORA 1.03 Bifidobacterium kashiwanohense DSM 21854, a genome-scale metabolic model of Bifidobacterium kashiwanohense DSM 21854. It holds 10 reactions and 10 genes.

- apoprotein + CoA => acyl carrier protein + H+ + adenosine 3,5-bismonophosphate(4-) in the cytosol. acyl-carrier protein synthase (EC 2.7.8.7), encoded by g.239945.CDS.938.
- ATP + (R)-Pantothenate => D-4-Phosphopantothenate + ADP + H+ in the cytosol. Pantothenate Kinase (EC 2.7.1.33), encoded by g.239945.CDS.260.
- D-4-Phosphopantothenate + ATP + L-cysteine => N-((R)-4-Phosphopantothenoyl)-L-cysteine + AMP + H+ + Diphosphate in the cytosol. Phosphopantothenate-Cysteine Ligase (EC 6.3.2, 6.3.2.5), encoded by g.239945.CDS.596.
- N-((R)-4-Phosphopantothenoyl)-L-cysteine + H+ => CO2 + Pantetheine 4-phosphate in the cytosol. Phosphopantothenoylcysteine Decarboxylase (EC 4.1.1.36), encoded by g.239945.CDS.596 and g.239945.CDS.596.
- ATP + H+ + Pantetheine 4-phosphate => Dephospho-CoA + Diphosphate in the cytosol. Phosphopantetheine Adenylyltransferase (Ec 2.7.7.3), encoded by g.239945.CDS.1693.
- ATP + Dephospho-CoA => ADP + CoA + H+ in the cytosol. Dephospho Coenzyme A Kinase (EC 2.7.1.24), encoded by g.239945.CDS.629.
- D-4-Phosphopantothenate + CTP + L-cysteine => N-((R)-4-Phosphopantothenoyl)-L-cysteine + CMP + H+ + Diphosphate in the cytosol. (R)-4-Phosphopantothenate:L-Cysteine Ligase Ec:6.3.2.5, encoded by g.239945.CDS.596.
- 2-Dehydropantoate <=> 3-methyl-2-oxobutanoate + formaldehyde in the cytosol. 2 dehydropantoate formaldehyde lyase 3 methyl 2 oxobutanoate forming, encoded by g.239945.CDS.403.
- 3-methyl-2-oxobutanoate + H2O + 5,10-Methylenetetrahydrofolate => 2-Dehydropantoate + 5,6,7,8-Tetrahydrofolate in the cytosol. 3-methyl-2-oxobutanoate hydroxymethyltransferase (EC 2.1.2.11), encoded by g.239945.CDS.403.
- 2-Dehydropantoate + H+ + NADPH <=> NADP+ + (R)-Pantoate in the cytosol. 2 dehydropantoate 2 reductase, encoded by (g.239945.CDS.1236 or g.239945.CDS.1921 or g.239945.CDS.1368) or g.239945.CDS.806 or g.239945.CDS.806.